One subsystem of EMBL GEMs Algibacter alginicilyticus HZ22, a genome-scale metabolic model of Algibacter alginicilyticus HZ22: 3 reactions and 1 gene.
The model file names no subsystems; reactions are grouped by the subsystem or pathway that their identifiers have in BiGG, VMH, KEGG or MetaCyc, so a group may be only a fragment of its pathway.

1. Mevalonate kinase  ctp, EC 2.7.1.36
   CTP + R Mevalonate => CDP + H+ + R 5 Phosphomevalonate  (cytosol)

2. Phosphomevalonate kinase, EC 2.7.4.2
   ATP + R 5 Phosphomevalonate => ADP + R 5 Diphosphomevalonate  (cytosol)

3. Diphosphomevalonate decarboxylase, EC 4.1.1.33
   ATP + R 5 Diphosphomevalonate => ADP + CO2 + Isopentenyl diphosphate + Phosphate  (cytosol)
   Genes: WP_054727366.1

Subsystem: Sterol Biosynthesis